Hyphomicrobium (asaldivar93/cobra): Reactions with no subsystem (part 1 of 5)
Organism: an organism or community that the file does not name
1125 reactions and 2645 genes.

1. _5_FORMYL_THF_CYCLO_LIGASE_RXN
   ATP + 5-Formyltetrahydrofolate => 5,10-Methenyltetrahydrofolate + ADP + Phosphate  (cytosol)
   Genes: YER183C or AT5G13050 or G-7102 or EG11158

2. _METHYLENETHFDEHYDROG_NADP_RXN
   5,10-Methylenetetrahydrofolate + NADP+ <=> 5,10-Methenyltetrahydrofolate + NADPH  (cytosol)
   Genes: G-12417 or G-161 or G-3001 or G-3106 or G-6721 or HS02138 or G-55159 or EG10328

3. _METHENYLTHFCYCLOHYDRO_RXN
   5,10-Methenyltetrahydrofolate + H2O <=> 10-Formyltetrahydrofolate + H+  (cytosol)
   Genes: G-12417 or G-161 or G-3003 or G-3106 or G-6721 or HS02138 or G-55159 or HS00858 or EG10328

4. _GART_RXN
   N1-(5-Phospho-D-ribosyl)glycinamide + 10-Formyltetrahydrofolate <=> N2-Formyl-N1-(5-phospho-D-ribosyl)glycinamide + H+ + 5,6,7,8-Tetrahydrofolate  (cytosol)
   Genes: YDR408C or HS08358 or EG10799

5. _FGAMSYN_RXN
   ATP + N2-Formyl-N1-(5-phospho-D-ribosyl)glycinamide + L-Glutamine + H2O <=> H+ + L-Glutamate + ADP + Phosphate + Phosphoribosylformylglycineamidine  (cytosol)
   Genes: YGR061C or HS11329 or EG10797

6. _AIRS_RXN
   ATP + Phosphoribosylformylglycineamidine <=> H+ + ADP + Phosphate + 5-Aminoimidazole ribonucleotide  (cytosol)
   Genes: YGL234W or HS08358 or EG10798

7. _RXN0_742
   5-Aminoimidazole ribonucleotide + ATP + Bicarbonate => 2 H+ + 5-phosphoribosyl-5-carboxyaminoimidazole + ADP + Phosphate  (cytosol)
   Genes: EG10796

8. _RXN0_743
   5-phosphoribosyl-5-carboxyaminoimidazole => 5-amino-1-(5-phospho-D-ribosyl)imidazole-4-carboxylate  (cytosol)
   Genes: EG10793

9. _SAICARSYN_RXN
   ATP + 5-amino-1-(5-phospho-D-ribosyl)imidazole-4-carboxylate + 1-deoxy-1-(N6-lysino)-D-fructose => H+ + ADP + Phosphate + (S)-2-[5-Amino-1-(5-phospho-D-ribosyl)imidazole-4-carboxamido]succinate  (cytosol)
   Genes: YAR015W or HS05155 or EG10791

10. _AICARSYN_RXN
   (S)-2-[5-Amino-1-(5-phospho-D-ribosyl)imidazole-4-carboxamido]succinate <=> Fumarate + 5-Amino-1-(5-Phospho-D-ribosyl)imidazole-4-carboxamide  (cytosol)
   Genes: YLR359W or HS02059 or G-34506 or EG11314

11. _AICARTRANSFORM_RXN
   5-Amino-1-(5-Phospho-D-ribosyl)imidazole-4-carboxamide + 10-Formyltetrahydrofolate <=> 5-Formamido-1-(5-phospho-D-ribosyl)imidazole-4-carboxamide + 5,6,7,8-Tetrahydrofolate  (cytosol)
   Genes: YMR120C or YLR028C or HS06490 or EG10795

12. _IMPCYCLOHYDROLASE_RXN
   5-Formamido-1-(5-phospho-D-ribosyl)imidazole-4-carboxamide => IMP + H2O  (cytosol)
   Genes: G-11183 or YMR120C or YLR028C or HS06490 or EG10795

13. _IMP_DEHYDROG_RXN
   IMP + H2O + NAD+ <=> (9-D-Ribosylxanthine)-5'-phosphate + NADH + H+  (cytosol)
   Genes: IMPDH or HS02896 or HS11242 or EG10421

14. _XMPXAN_RXN
   (9-D-Ribosylxanthine)-5'-phosphate + H2O => Xanthosine + Phosphate  (cytosol)
   Genes: HS01216 or HS05981

15. _XANTHOSINEPHOSPHORY_RXN
   Xanthosine + Phosphate <=> Xanthine + Alpha-D-Ribose 1-phosphate  (cytosol)
   Genes: HS02151 or G85 or EG12159

16. _RXN0_5199
   Guanosine + Phosphate <=> Guanine + Alpha-D-Ribose 1-phosphate  (cytosol)
   Genes: HS02151 or G-44360 or G85 or EG10222 or EG12159

17. _GUANINE_DEAMINASE_RXN
   H+ + H2O + Guanine => Ammonia + Xanthine  (cytosol)
   Genes: HS04276 or G-17949 or G7502

18. _RXN0_901
   Xanthine + NAD+ + H2O => Urate + NADH + H+  (cytosol)
   Genes: G-11600 or AT4G34890 or G-10707 or HS08270 or G7487 or G7486 or G7485

19. _RXN0_1321
   Guanine34-in-tRNAs + 7-aminomethyl-7-deazaguanine <=> a 7-aminomethyl-7-deazaguanine at position 34 of a tRNA containing GUN anticodon + Guanine  (cytosol)
   Genes: G12WB-2962 or EG10996

20. _RXN0_1342
   (S)-S-adenosyl-L-methionine + a 7-aminomethyl-7-deazaguanine at position 34 of a tRNA containing GUN anticodon <=> an epoxyqueuosine at position 34 of a tRNA containing GUN anticodon + Adenine + L-Methionine + H+  (cytosol)
   Genes: G12WB-2964 or EG10812

21. _ADENPHOSPHOR_RXN
   Adenine + Alpha-D-Ribose 1-phosphate <=> Adenosine + Phosphate  (cytosol)
   Genes: G-44359 or EG10222 or EG12159

22. _ADENODEAMIN_RXN
   Adenosine + H2O + H+ => Inosine + Ammonia  (cytosol)
   Genes: HS02191 or EG10030

23. _INOPHOSPHOR_RXN
   Inosine + Phosphate <=> Hypoxanthine + Alpha-D-Ribose 1-phosphate  (cytosol)
   Genes: HS02151 or G85 or EG10222 or EG12159

24. _HYPOXANPRIBOSYLTRAN_RXN
   Hypoxanthine + 5-Phospho-alpha-D-ribose 1-diphosphate => IMP + Diphosphate  (cytosol)
   Genes: HS09275 or AT1G71750 or G-12186 or YDR399W or EG20098 or EG10414

25. _ADENYLOSUCCINATE_SYNTHASE_RXN
   1-deoxy-1-(N6-lysino)-D-fructose + IMP + GTP => 2 H+ + N6-(1,2-Dicarboxyethyl)-AMP + Phosphate + GDP  (cytosol)
   Genes: YNL220W or AT3G57610 or EG10790

26. _AMPSYN_RXN
   N6-(1,2-Dicarboxyethyl)-AMP => Fumarate + AMP  (cytosol)
   Genes: YLR359W or HS02059 or G-34506 or EG11314

27. _FUMHYDR_RXN
   L-Malate <=> Fumarate + H2O  (cytosol)
   Genes: HP1325 or G185E-5263 or HS01735 or AT5G50950 or G-17782 or EG10357 or EG10356 or EG11162 or G6903 or EG10358

28. _MALEATE_ISOMERASE_RXN
   Maleate <=> Fumarate  (cytosol)
   Genes: G-80470 or G-11929 or G1G01-4207 or G-43957 or G-43970

29. _ASPARTASE_RXN
   Ammonia + Fumarate => 1-deoxy-1-(N6-lysino)-D-fructose  (cytosol)
   Genes: EG10095

30. _ARGSUCCINSYN_RXN
   1-deoxy-1-(N6-lysino)-D-fructose + L-Citrulline + ATP => H+ + N(omega)-(L-Arginino)succinate + Diphosphate + AMP  (cytosol)
   Genes: G-294 or YOL058W or HS05425

31. _ARGSUCCINLYA_RXN
   N(omega)-(L-Arginino)succinate => L-Arginine + Fumarate  (cytosol)
   Genes: G-295 or YHR018C or HS10034 or EG11223

32. _ARGINASE_RXN
   H2O + L-Arginine => Urea + Ornithine  (cytosol)
   Genes: G-288 or HS04231 or HS01388 or YPL111W or G-9005 or AT4G08900 or G-11434 or G-11435

33. _ORNCARBAMTRANSFER_RXN
   Ornithine + Carbamoyl phosphate <=> H+ + L-Citrulline + Phosphate  (cytosol)
   Genes: G-293 or G-185 or G-149 or YJL088W or HS00516 or AT1G75330 or G-17817 or EG10067 or EG10069

34. _ACETYLORNDEACET_RXN
   N2-Acetyl-L-ornithine + H2O <=> Ornithine + Acetate  (cytosol)
   Genes: G-298 or EG11286

35. _ACETATEKIN_RXN
   ADP + Acetyl phosphate <=> ATP + Acetate  (cytosol)
   Genes: G-103 or G-383 or G-229 or G-154 or G-10260 or GIO2-1257 or STM2468 or STM2469 or G-58764 or EG11809 or EG10027

36. _R11_RXN
   Butanoyl-CoA + Acetate => 1-butanoate + Acetyl-CoA  (cytosol)
   Genes: G-10261

37. _N_ACETYLTRANSFER_RXN
   L-Glutamate + Acetyl-CoA => H+ + N-Acetyl-L-glutamate + CoA  (cytosol)
   Genes: G-289 or YJL071W or G18NG-12357 or YMR062C or EG10063

38. _ACETYLGLUTKIN_RXN
   N-Acetyl-L-glutamate + ATP <=> N-Acetyl-L-glutamyl 5-phosphate + ADP  (cytosol)
   Genes: G-290 or YER069W or EG10064

39. _N_ACETYLGLUTPREDUCT_RXN
   H+ + N-Acetyl-L-glutamyl 5-phosphate + NADPH <=> N-Acetyl-L-glutamate 5-semialdehyde + NADP+ + Phosphate  (cytosol)
   Genes: G-291 or YER069W or EG10065

40. _ACETYLORNTRANSAM_RXN
   L-Glutamate + N-Acetyl-L-glutamate 5-semialdehyde <=> N2-Acetyl-L-ornithine + 2-Oxoglutarate  (cytosol)
   Genes: G-292 or YOL140W or G-8985 or EG10361 or G6944 or EG10066

41. _ISOCITDEH_RXN
   (+)-threo-isocitric acid + NADP+ <=> 2-Oxoglutarate + CO2 + NADPH  (cytosol)
   Genes: EG10489 or G-9207 or G-12551 or AT1G65930 or G-10013 or G185E-7615 or HP0027 or YLR174W or HS06502 or HS00021

42. _HISTAMINOTRANS_RXN
   3-(Imidazol-4-yl)-2-oxopropyl phosphate + L-Glutamate <=> L-Histidinol phosphate + 2-Oxoglutarate  (cytosol)
   Genes: G-212 or G-276 or EG10446

43. _BRANCHED_CHAINAMINOTRANSFERILEU_RXN
   L-Glutamate + (S)-3-Methyl-2-oxopentanoate <=> L-Isoleucine + 2-Oxoglutarate  (cytosol)
   Genes: G-9096 or YHR208W or G-9241 or G-9245 or EG10497

44. _BRANCHED_CHAINAMINOTRANSFERLEU_RXN
   L-Leucine + 2-Oxoglutarate <=> L-Glutamate + 4-Methyl-2-oxopentanoate  (cytosol)
   Genes: G-9096 or YHR208W or G-9241 or EG11040 or EG10497

45. _2KETO_4METHYL_PENTANOATE_DEHYDROG_RXN
   4-Methyl-2-oxopentanoate + CoA + NAD+ <=> Isovaleryl-CoA + CO2 + NADH  (cytosol)
   Genes: HS11696 or HS11695 or HS11697 or G-9089 or G-9088 or G-9091 or G-9092 or HS01727

46. _RXN0_2301
   Isovaleryl-CoA + ETF-Oxidized + H+ <=> 3-Methylbut-2-enoyl-CoA + ETF-Reduced  (cytosol)
   Genes: G-12368 or G-9098 or EG11811

47. _METHYLCROTONYL_COA_CARBOXYLASE_RXN
   3-Methylbut-2-enoyl-CoA + Bicarbonate + ATP <=> 3-Methylglutaconyl-CoA + ADP + Phosphate + H+  (cytosol)
   Genes: HS01269 or HS05575 or G-12380 or G-12381

48. _METHYLGLUTACONYL_COA_HYDRATASE_RXN
   H2O + 3-Methylglutaconyl-CoA <=> (3S)-3-hydroxy-3-methylglutaryl-CoA  (cytosol)
   Genes: HS07490 or G-12377 or G-43710

49. _HYDROXYMETHYLGLUTARYL_COA_LYASE_RXN
   (3S)-3-hydroxy-3-methylglutaryl-CoA => Acetoacetate + Acetyl-CoA  (cytosol)
   Genes: G-9191 or HS04116 or G-12374

50. _2839_RXN
   Butanoyl-CoA + Acetoacetate => 1-butanoate + Acetoacetyl-CoA  (cytosol)
   Genes: G-105 or G-106

51. _RXN_11662
   Acetoacetyl-CoA + NADH + H+ <=> (S)-3-Hydroxybutanoyl-CoA + NAD+  (cytosol)
   Genes: G-97 or G-15030 or G-14640 or G-44560

52. _RXN_11667
   (S)-3-Hydroxybutanoyl-CoA => H2O + Crotonoyl-CoA  (cytosol)
   Genes: G-98 or G-10256 or G-15030 or G-9169

53. _BUTYRYL_COA_DEHYDROGENASE_RXN
   Crotonoyl-CoA + ETF-Reduced => Butanoyl-CoA + ETF-Oxidized + H+  (cytosol)
   Genes: G-93 or G-9255 or G-10257 or HS04619 Closed in the default model.

54. _PHOSPHATE_BUTYRYLTRANSFERASE_RXN
   Butanoyl-CoA + Phosphate => Butanoyl phosphate + CoA  (cytosol)
   Genes: G-99

55. _BUTYRATE_KINASE_RXN
   Butanoyl phosphate + ADP => 1-butanoate + ATP  (cytosol)
   Genes: G-100

56. _BUTANAL_DEHYDROGENASE_RXN
   Butanoyl-CoA + NADH + H+ <=> Butanal + CoA + NAD+  (cytosol)
   Genes: G-101 or G-12174

57. _ENZRXN_201_RXN
   H+ + Butanal + NADPH => 1-Butanol + NADP+  (cytosol)
   Genes: G-12172 or AT1G54870 or AT3G04000 or AT2G24190 or AT2G37770

58. _RXN_161
   Butanal + NADH + H+ => 1-Butanol + NAD+  (cytosol)
   Genes: G-91 or G-92 or G-101 or G-12174 or G3O-32155

59. _ACYLCOADEHYDROG_RXN
   2,3,4-saturated fatty acyl CoA(4-) + ETF-Oxidized + H+ => 2,3-trans-enoyl CoA + ETF-Reduced  (cytosol)
   Genes: G6105

60. _ENOYL_COA_HYDRAT_RXN
   2,3-trans-enoyl CoA + H2O => (S)-3-Hydroxyacyl-CoA  (cytosol)
   Genes: G-9338 or AT4G29010 or HS03720 or HS05132 or G1G01-2277 or G7212 or EG10279

61. _OHBUTYRYL_COA_EPIM_RXN
   (3R)-3-Hydroxyacyl-CoA <=> (S)-3-Hydroxyacyl-CoA  (cytosol)
   Genes: G-9338 or G1G01-2277 or G7212 or EG10279

62. _OHACYL_COA_DEHYDROG_RXN
   (S)-3-Hydroxyacyl-CoA + NAD+ => 3-Oxoacyl-CoA + NADH + H+  (cytosol)
   Genes: G-9338 or HS01071 or HS06563 or HS03720 or AT3G06860 or G1G01-2277 or G7212 or EG10279

63. _KETOACYLCOATHIOL_RXN
   3-Oxoacyl-CoA + CoA => 2,3,4-saturated fatty acyl CoA(4-) + Acetyl-CoA  (cytosol)
   Genes: G-2292 or AT2G33150 or HS00752 or HS09539 or HS03991 or HS06436 or YIL160C or G1G01-2278 or G7213 or EG10278 Closed in the default model.

64. _PYRUFLAVREDUCT_RXN
   Acetyl-CoA + CO2 + H+ + 2 Reduced ferredoxin => CoA + 2 Oxidized ferredoxin + Pyruvate  (cytosol)
   Genes: G-9949 or G-227 or G-226 or G-225 or G-224 or G-9190 or G-9189 or G-9188 or G-9187 or G-9214 or G-9213 or G-9212 or G-9211 or G-9210 or G-9249 or G-9248 or G-9247 or G-9246 or G-10134 or G-11102 or G-11101 or G-11100 or G-11099 or GIO2-1744 or G-9244

65. _2_OXOGLUTARATE_SYNTHASE_RXN
   CO2 + H+ + 2 Reduced ferredoxin + Succinyl-CoA <=> 2-Oxoglutarate + CoA + 2 Oxidized ferredoxin  (cytosol)
   Genes: HP0591 or HP0590 or HP0589 or HP0588 or G-9205 or G-9204 or G-9742 or G-9741 or G-9740 or G-9739 or G185E-6687 or G185E-6686 or G-9244

66. _RXN_7774
   H+ + 2-Oxoglutarate => Succinic semialdehyde + CO2  (cytosol)
   Genes: G-10533 or G-14847

67. _SUCCSEMIALDDEHYDROG_RXN
   Succinic semialdehyde + NADP+ + H2O => Succinate + NADPH + 2 H+  (cytosol)
   Genes: G185E-4354 or G-12089 or G-14848 or G-14940 or EG11329

68. _ISOCIT_CLEAV_RXN
   (+)-threo-isocitric acid <=> Glyoxylate + Succinate  (cytosol)
   Genes: AT3G21720 or G185E-4594 or EG10022

69. _MALSYN_RXN
   Acetyl-CoA + H2O + Glyoxylate => H+ + L-Malate + CoA  (cytosol)
   Genes: G185E-6032 or AT5G03860 or YNL117W or YIR031C or G-16070 or HS04862 or EG20080 or EG10023

70. _MALATE_DEH_RXN
   Oxaloacetate + NADH + H+ <=> L-Malate + NAD+  (cytosol)
   Genes: G-3283 or G185E-5411 or G-9929 or HS07366 or AT5G09660 or AT1G53240 or AT2G22780 or G-15177 or G-15187 or AT3G47520 or HS00361 or G-17775 or EG10576

71. _11139_RXN
   L-Malate + NAD+ => Pyruvate + CO2 + NADH  (cytosol)
   Genes: EG10948 or G-44091 or G-17799 or YKL029C

72. _DIHYDRODIPICSYN_RXN
   Pyruvate + L-Aspartate 4-semialdehyde => (2S,4S)-4-hydroxy-2,3,4,5-tetrahydrodipicolinate(2-) + H2O + H+  (cytosol)
   Genes: G-4942 or G-5065 or GM-DAPA or BSU16770 or EG10205

73. _RXN_14014
   (2S,4S)-4-hydroxy-2,3,4,5-tetrahydrodipicolinate(2-) + NADH + H+ => (2S)-2,3,4,5-tetrahydropyridine-2,6-dicarboxylate + NAD+ + H2O  (cytosol)
   Genes: G-5068 or G-4943 or G185E-7022 or EG10206

74. _TETHYDPICSUCC_RXN
   H2O + (2S)-2,3,4,5-tetrahydropyridine-2,6-dicarboxylate + Succinyl-CoA => N-Succinyl-2-L-amino-6-oxoheptanedioate + CoA  (cytosol)
   Genes: EG10207

75. _SUCCINYLDIAMINOPIMTRANS_RXN
   L-Glutamate + N-Succinyl-2-L-amino-6-oxoheptanedioate => 2-Oxoglutarate + N-Succinyl-LL-2,6-diaminoheptanedioate  (cytosol)
   Genes: G-5001 or EG10946 or EG10066

76. _GABATRANSAM_RXN
   4-Aminobutanoate + 2-Oxoglutarate <=> Succinic semialdehyde + L-Glutamate  (cytosol)
   Genes: G-8992 or HS02477 or YGR019W or G-11472 or G6646 or EG10361

77. _GLUTAMATE_N_ACETYLTRANSFERASE_RXN
   L-Glutamate + N2-Acetyl-L-ornithine => N-Acetyl-L-glutamate + Ornithine  (cytosol)
   Genes: G-289 or YMR062C

78. _ORNDECARBOX_RXN
   H+ + Ornithine => CO2 + Putrescine  (cytosol)
   Genes: G-19 or HS03935 or G-11436 or G-11437 or G-11438 or YKL184W or EG10964 or EG10961

79. _SPERMIDINESYN_RXN
   Putrescine + S-Adenosylmethioninamine <=> H+ + Spermidine + 5-Methylthioadenosine  (cytosol)
   Genes: G-275 or HS04027 or YPR069C or EG10963

80. _RXN0_5217
   1,5-Diaminopentane + S-Adenosylmethioninamine <=> H+ + N-3-aminopropyl-1,5-diaminopentane + 5-Methylthioadenosine  (cytosol)
   Genes: EG10963

81. _ORNITHINE_CYCLODEAMINASE_RXN
   Ornithine => L-Proline + Ammonia  (cytosol)
   Genes: G-44138 or G-9007

82. _PROLINE__TRNA_LIGASE_RXN
   TRNA(Pro) + L-Proline + ATP <=> L-Prolyl-tRNA(Pro) + Diphosphate + AMP  (cytosol)
   Genes: EG10770

83. _PROLINE_RACEMASE_RXN
   L-Proline => (2R)-pyrrolidine-2-carboxylic acid  (cytosol)
   Genes: G-9587

84. _12141_RXN
   (2R)-pyrrolidine-2-carboxylic acid + a PrdC protein with thiol/selenol residues <=> 5-Aminopentanoate + a PrdC protein with a selenide-sulfide bridge  (cytosol)
   Genes: G-88 or G-320

85. _BM_Amino_Acids
   0.000475423 L-Alanine + 0.000225199 L-Arginine + 0.000236767 L-Asparagine + 0.000279267 1-deoxy-1-(N6-lysino)-D-fructose + 4.5895e-05 L-Cysteine + 0.000416293 L-Glutamate + 0.000178292 L-Glutamine + 9.11846e-05 L-Histidine + 0.000469657 Glycine + 0.00024788 L-Isoleucine + 0.000364381 L-Leucine + 0.000263043 L-Lysine + 0.000183731 L-Phenylalanine + 0.000206267 L-Proline + 0.000221448 L-Serine + 0.000253423 L-Threonine + 7.34606e-05 L-Tryptophan + 0.000130224 L-Tyrosine + 0.000350543 L-Valine => Amino_Acids  (cytosol)

86. _BIOMASS
   0.740409 Amino_Acids + 0.740409 FAME + 0.740409 Phospholipids + 0.740409 Intracellular_Metabolites + 0.740409 Cofactors + 0.740409 Peptidoglycan + 0.740409 RNA + 0.740409 DNA + 0.740409 Carbohydrates + 0.0063 ATP + 0.0063 H2O + 0.001 NADPH + 0.002 NADH => biomass + 0.0063 ADP + 0.0063 Phosphate + 0.00774361 H+ + 0.001 NADP+ + 0.002 NAD+  (cytosol)

87. _ORNITHINE_GLU_AMINOTRANSFERASE_RXN
   Ornithine + 2-Oxoglutarate <=> L-Glutamate + L-Glutamate 5-semialdehyde  (cytosol)
   Genes: G-277 or G-5882 or HS00832 or YLR438W or G-8985 or G-14643 or AT5G46180

88. _FORMIMINOGLUTAMASE_RXN
   H2O + N-Formimidoyl-L-glutamate <=> L-Glutamate + Formamide  (cytosol)
   Genes: G-305

89. _GLYCINE_AMINOTRANSFERASE_RXN
   Glyoxylate + L-Glutamate => Glycine + 2-Oxoglutarate  (cytosol)
   Genes: AGT1 or AT1G23310 or AT1G70580

90. _RXN_7751
   (2S,3S)-2-amino-3-methylbutanedioate + 2-Oxoglutarate <=> L-Glutamate + (2S)-2-methyl-3-oxobutanedioic acid  (cytosol)

91. _GLUTAMATE_DEHYDROGENASE_RXN
   L-Glutamate + H2O + NAD+ => 2-Oxoglutarate + Ammonia + NADH + H+  (cytosol)
   Genes: G-8963 or G-8964 or AT5G18170 or AT5G07440 or YDL215C Closed in the default model.

92. _RXN_12912
   2-Oxoglutarate + Aminated-Amine-Donors <=> L-Glutamate + Deaminated-Amine-Donors  (cytosol)

93. _RXN_7737
   (2S)-2,3,4,5-tetrahydropyridine-2,6-dicarboxylate + L-Glutamate + H2O + H+ => LL-2,6-Diaminoheptanedioate + 2-Oxoglutarate  (cytosol)
   Genes: AT4G33680 or G-12008

94. _2OXOGLUTARATEDEH_RXN
   2-Oxoglutarate + CoA + NAD+ => Succinyl-CoA + CO2 + NADH  (cytosol)
   Genes: EG10979 or EG10980 or EG10543 or HS01727 or HS04324 or HS02832 or SYNPCC7942_1198

95. _HOMSUCTRAN_RXN
   L-Homoserine + Succinyl-CoA => O-Succinyl-L-homoserine + CoA  (cytosol)
   Genes: EG10581

96. _O_SUCCHOMOSERLYASE_RXN
   O-Succinyl-L-homoserine + L-Cysteine => L-Cystathionine + Succinate + H+  (cytosol)
   Genes: HP0106 or YJR130C or EG10582

97. _RXN_15131
   L-Cystathionine <=> 2amac + L-Homocysteine  (cytosol)

98. _RXN_15124
   2amac <=> 2-iminiopropanoate  (cytosol)
   Genes: G-6543 or HS05952 or HS06616 or EG10990 or G7624 or EG10930 or EG11623 or AT4G23600 or G-7984 or HS04050 or G7622 or EG10193 or EG10192 or EG11005 or G-17745 or EG10249 or G-7983 or HS06422 or G-11453 or G-12196 or G-12230 or EG10564 or EG10583 or G7038 or YGL184C or G-58293 or YFR055W or AT3G57050

99. _RXN_15127
   2-iminiopropanoate + H2O => Pyruvate + Ammonia  (cytosol)
   Genes: STM4458

100. _DLACTDEHYDROGNAD_RXN
   Pyruvate + NADH + H+ => D-Lactate + NAD+  (cytosol)
   Genes: G-6662 or G-9945 or G-11851 or GIO2-1460 or G592

101. _PYRUVFORMLY_RXN
   Pyruvate + CoA => Formate + Acetyl-CoA  (cytosol)
   Genes: G-9371 or G-9974 or G-15453 or EG10701 or G7627

102. _ACETYL_COA_ACETYLTRANSFER_RXN
   2 Acetyl-CoA <=> Acetoacetyl-CoA + CoA  (cytosol)
   Genes: EG11672 or G-44561 or G-17752 or AT5G48230 or AT5G47720 or G-14620 or G-15031 or G-10356 or G-10255 or HS01167 or HS04399 or G-9968 or YPL028W or G-96 or G-80394 or G-80637

103. _RXN_5901
   Acetoacetyl-CoA + NADPH + H+ => (3R)-3-Hydroxybutanoyl-CoA + NADP+  (cytosol)
   Genes: G-9969 or G-10357 or G-14621

104. _3_HYDROXBUTYRYL_COA_DEHYDRATASE_RXN
   (3R)-3-Hydroxybutanoyl-CoA <=> Crotonoyl-CoA + H2O  (cytosol)
   Genes: G6708

105. _RXN_8957
   Crotonoyl-CoA + CO2 + NADPH => (2S)-2-ethylmalonyl-CoA + NADP+  (cytosol)
   Genes: G-10363 or G-54993

106. _RXN_16391
   (2S)-2-ethylmalonyl-CoA => (2R)-ethylmalonyl-CoA  (cytosol)
   Genes: G-43891

107. _RXN_8958
   (2R)-ethylmalonyl-CoA => (2S)-methylsuccinyl-CoA  (cytosol)
   Genes: G-43890

108. _RXN_8959
   (2S)-methylsuccinyl-CoA + ETF-Oxidized + H+ => 2-methylfumaroyl-CoA + ETF-Reduced  (cytosol)
   Genes: G-43889

109. _RXN_8960
   2-methylfumaroyl-CoA + H2O <=> L-erythro-3-methylmalyl-CoA  (cytosol)
   Genes: G-10358 or G-12550 or G-15079

110. _RXN_8961
   L-erythro-3-methylmalyl-CoA <=> Glyoxylate + Propanoyl-CoA  (cytosol)
   Genes: G-10359 or G-10372 or G-12545 or G-54992

111. _SERINE__GLYOXYLATE_AMINOTRANSFERASE_RXN
   Glyoxylate + L-Serine <=> Hydroxypyruvate + Glycine  (cytosol)
   Genes: G-3301 or G-3286

112. _GLYOHMETRANS_RXN
   Glycine + 5,10-Methylenetetrahydrofolate + H2O <=> L-Serine + 5,6,7,8-Tetrahydrofolate  (cytosol)
   Genes: G-162 or G-3267 or G-3321 or G-6541 or YBR263W or YLR058C or AT4G37930 or HS00049 or HS01069 or EG10408

113. _SERINE_GLYOXYLATE_AMINOTRANSFERASE_RXN
   Glyoxylate + L-Serine <=> Glycine + Hydroxypyruvate  (cytosol)
   Genes: G-3301 or G-3286 or AGT1

114. _GCVMULTI_RXN
   Glycine + NAD+ + 5,6,7,8-Tetrahydrofolate => Ammonia + CO2 + 5,10-Methylenetetrahydrofolate + NADH  (cytosol)
   Genes: EG10543 or EG11810 or EG10371 or EG11442 or G-9891 or G-9892 or G-9893 or G-9894 or AT2G35370 or AT2G35120 or HS06771 or HS07223 or HS00622 or HS01727 Closed in the default model.

115. _THYMIDYLATESYN_RXN
   DUMP + 5,10-Methylenetetrahydrofolate => 7,8-Dihydrofolate + DTMP  (cytosol)
   Genes: G-15526 or G-7081 or G-11142 or G185E-7013 or HS11096 or EG11002

116. _DIHYDROFOLATEREDUCT_RXN
   7,8-Dihydrofolate + NADPH + H+ => 5,6,7,8-Tetrahydrofolate + NADP+  (cytosol)
   Genes: G-215 or G-7081 or G-15526 or HS17108 or HS09699 or G6862 or EG10326

117. _3_CH3_2_OXOBUTANOATE_OH_CH3_XFER_RXN
   3-Methyl-2-oxobutanoate + 5,10-Methylenetetrahydrofolate + H2O <=> 2-Dehydropantoate + 5,6,7,8-Tetrahydrofolate  (cytosol)
   Genes: AT2G46110 or AT3G61530 or YBR176W or EG11675

118. _2_DEHYDROPANTOATE_REDUCT_RXN
   H+ + 2-Dehydropantoate + NADPH <=> (R)-Pantoate + NADP+  (cytosol)
   Genes: G-16015 or EG10495 or G6239

119. _PANTOATE_BETA_ALANINE_LIG_RXN
   Beta-Alanine + (R)-Pantoate + ATP => H+ + (R)-Pantothenate + Diphosphate + AMP  (cytosol)
   Genes: G-7143 or AT5G48840 or YIL145C or EG11746

120. _PANTOTHENATE_KIN_RXN
   (R)-Pantothenate + ATP <=> H+ + D-4'-Phosphopantothenate + ADP  (cytosol)
   Genes: AT1G60440 or AT4G32180 or YDR531W or HS07852 or HS04372 or HS13177 or HS08249 or HP0862 or EG10922

121. _P_PANTOCYSLIG_RXN
   D-4'-Phosphopantothenate + L-Cysteine + CTP => H+ + N-((R)-4-Phosphopantothenoyl)-L-cysteine + Diphosphate + CMP  (cytosol)
   Genes: EG10004

122. _P_PANTOCYSDECARB_RXN
   H+ + N-((R)-4-Phosphopantothenoyl)-L-cysteine => (2R)-2-Hydroxy-N-(3-((2-mercaptoethyl)amino)-3-oxopropyl)-3,3-dimethyl-4-(phosphonooxy)butanamide + CO2  (cytosol)
   Genes: AT3G18030 or YKR072C or YOR054C or YKL088W or HS13735 or EG10004

123. _PANTEPADENYLYLTRAN_RXN
   H+ + (2R)-2-Hydroxy-N-(3-((2-mercaptoethyl)amino)-3-oxopropyl)-3,3-dimethyl-4-(phosphonooxy)butanamide + ATP => Dephospho-CoA + Diphosphate  (cytosol)
   Genes: AT2G18250 or YGR277C or HS00931 or EG11190

124. _DEPHOSPHOCOAKIN_RXN
   Dephospho-CoA + ATP => H+ + CoA + ADP  (cytosol)
   Genes: AT2G27490 or YDR196C or HS00931 or EG12312

125. _RXN_2881
   Formaldehyde + 5,6,7,8-Tetrahydrofolate => 5,10-Methylenetetrahydrofolate + H2O  (cytosol)

126. _15120_RXN
   5,10-Methylenetetrahydrofolate + H+ + NADH <=> 5-Methyltetrahydrofolate + NAD+  (cytosol)
   Genes: AT3G59970 or AT2G44160 or G-34525 or G-34526 or G-34527 or G-34524 or G-34521 or G-34520 or EG10585

127. _HOMOCYSMETB12_RXN
   5-Methyltetrahydrofolate + L-Homocysteine => L-Methionine + 5,6,7,8-Tetrahydrofolate  (cytosol)
   Genes: G-80661 or G-80662 or G-80663 or G-7001 or G18NG-11090 or HS04076 or G-58242 or EG10587

128. _RXN_11319
   (S)-S-adenosyl-L-methionine + L-Tyrosine + NADPH <=> Dehydroglycine + P-Cresol + 5'-Deoxyadenosine + L-Methionine + NADP+ + H+  (cytosol)
   Genes: EG11590

129. _RXN0_6734
   (S)-S-adenosyl-L-methionine + 1-O-(methylphosphinato)-5-O-phosphonato-alpha-D-ribofuranose + A(H2) <=> 5-phosphonato-alpha-D-ribose cyclic-1,2-phosphate + Methane + 5'-Deoxyadenosine + L-Methionine + H+ + A  (cytosol)
   Genes: EG10719

130. _R221_RXN
   1-Octanol + A <=> Octanal + A(H2)  (cytosol)
   Genes: G-111

131. _R222_RXN
   Octanal + NAD+ + H2O => Octanoate (n-C8:0) + NADH + 2 H+  (cytosol)
   Genes: HS01061 or HS06992 or G-112

132. _R223_RXN
   Octanoate (n-C8:0) + ATP + CoA <=> Octanoyl-CoA (n-C8:0CoA) + AMP + Diphosphate  (cytosol)
   Genes: G-113 or G-14690 or YER015W

133. _RXN_13613
   Octanoyl-CoA (n-C8:0CoA) + Malonyl-[acyl-carrier protein] + H+ => 3-Oxodecanoyl-[acyl-carrier protein] + CO2 + CoA  (cytosol)
   Genes: G-15305

134. _RXN_9228
   2-methoxy-3-methyl-6-all-trans-heptaprenyl-1,4-benzoquinol + O2 + A(H2) <=> 2-heptaprenyl-3-methyl-5-hydroxy-6-methoxy-1,4-benzoquinol + H2O + A  (cytosol)

135. _RXN_9243
   2-methoxy-3-methyl-6-all-trans-nonaprenyl-1,4-benzoquinol + O2 + A(H2) <=> 3-demethylubiquinol-9 + H2O + A  (cytosol)
   Genes: G-10591 or G-10592

136. _RXN_9236
   2-decaprenyl-6-methoxy-3-methyl-1,4-benzoquinol + O2 + A(H2) <=> 2-decaprenyl-5-hydroxy-6-methoxy-3-methyl-1,4-benzoquinol + H2O + A  (cytosol)
   Genes: HS09521 or G-55031

137. _RXN_12104
   an epoxyqueuosine at position 34 of a tRNA containing GUN anticodon + A(H2) <=> a queuosine34 in tRNA + A + H2O  (cytosol)
   Genes: G12WB-675 or HP0100 or G7843

138. _OCTAPRENYL_METHYL_METHOXY_BENZOQ_OH_RXN
   2-Octaprenyl-3-methyl-6-methoxy- 1,4-benzoquinol + O2 + A(H2) <=> 2-Octaprenyl-3-methyl-5-hydroxy-6-methoxy-1,4-benzoquinol + H2O + A  (cytosol)
   Genes: G-55024 or G6365

139. _RXN_15198
   Tyramine + A + H2O => 4-Hydroxyphenylacetaldehyde + A(H2) + Ammonia  (cytosol)

140. _RXN_15339
   a trans-delta20-39-hydroxy-40-methyl-C60:1-[acp] + A <=> a trans-delta20-39-oxo-40-methyl-C60:1-[acp] + A(H2)  (cytosol)
   Genes: G185E-4279

141. _RXN_15338
   a cis-delta21-39-hydroxy-40-methyl-C59:1-[acp] + A <=> a cis-delta21-39-oxo-40-methyl-C59:1-[acp] + A(H2)  (cytosol)
   Genes: G185E-4279

142. _RXN1G_1530
   3-oxo-C87-trans-keto-mycolate-pks13 + A(H2) <=> C87-trans-keto-mycolate-pks13 + A  (cytosol)
   Genes: G185E-6745

143. _RXN1G_1529
   3-oxo-C86-cis-keto-mycolate-pks13 + A(H2) <=> C86-cis-keto-mycolate-pks13 + A  (cytosol)
   Genes: G185E-6745

144. _RXN1G_1528
   3-oxo-C86-trans-methoxy-mycolate-pks13 + A(H2) <=> C86-trans-methoxy-mycolate-pks13 + A  (cytosol)
   Genes: G185E-6745

145. _RXN1G_1527
   3-oxo-C85-cis-methoxy-mycolate-pks13 + A(H2) <=> C85-cis-methoxy-mycolate-pks13 + A  (cytosol)
   Genes: G185E-6745

146. _RXN1G_1486
   3-oxo-C78-alpha-mycolate-pks13 + A(H2) <=> C78-alpha-mycolate-pks13 + A  (cytosol)
   Genes: G185E-6745

147. _RXN_6081
   (S)-2-Acetolactate + A + H+ => Diacetyl + CO2 + A(H2)  (cytosol)

148. _RXN_11036
   Diacetyl + NADH + H+ => R Acetoin + NAD+  (cytosol)
   Genes: YAL060W

149. _RR_BUTANEDIOL_DEHYDROGENASE_RXN
   R Acetoin + NADH + H+ <=> (2R,3R)-butane-2,3-diol + NAD+  (cytosol)
   Genes: YAL060W

150. _RXN_11035
   R Acetoin + NADH + H+ <=> (2R,3S)-butane-2,3-diol + NAD+  (cytosol)
   Genes: G-6713 or G-17774

151. _RXN_11034
   (3S)-3-hydroxybutan-2-one + NADH + H+ <=> (2R,3S)-butane-2,3-diol + NAD+  (cytosol)
   Genes: YAL060W

152. _RXN_11032
   Diacetyl + NADH + H+ => (3S)-3-hydroxybutan-2-one + NAD+  (cytosol)
   Genes: G-6713 or G-6763 or G-17774 or EG12133

153. _SS_BUTANEDIOL_DEHYDROGENASE_RXN
   (3S)-3-hydroxybutan-2-one + NADH + H+ <=> (2S,3S)-butane-2,3-diol + NAD+  (cytosol)
   Genes: G-6763 or G-6731 or G-17774

154. _AMONITRO_RXN
   A(H2) + Ammonia + O2 => H2O + Hydroxylamine + A  (cytosol)
   Genes: G-2945 or G-2943 or G-2941 or G-15275 or G-2863 or G-15274 or G-2862 or G-15273 or G-2841

155. _RXN_15732
   2 Fe4S4(+) + 6-hydroxymethyl dihydropterin + A(H2) + 2 1-{4-[(6S,6aR,7R)-3-amino-6,7-dimethyl-1-oxo-1,2,5,6,6a,7-hexahydroimidazo[1,5-f]pteridin-8(9H)-yl]phenyl}-1-deoxy-5-O-(5-O-{[(1S)-1,3-dicarboxypropoxy](hydroxy)phosphoryl}-alpha-D-ribofuranosyl)-D-ribitol + 2 (S)-S-adenosyl-L-methionine <=> 2 Fe4S4(2+) + A + 2 5'-Deoxyadenosine + 2 7,8-dihydromethanopterin + 2 2-amino-6-[1-hydroxyethyl]-7-methyl-7,8-dihydropterin + 2 L-Methionine  (cytosol)
   Genes: G-34504

156. _RXN_15555
   7,8-dihydromethanopterin + A(H2) <=> 5,6,7,8-tetrahydromethanopterin + A  (cytosol)
   Genes: G-27163

157. _RXN_10010
   CPD-16955 + A(H2) <=> CPD-10767 + A  (cytosol)

158. _RXN_10011
   CPD-10767 + H2O => CPD-10768 + Phosphate  (cytosol)

159. _RXN_10012
   CPD-10768 + 5-Phospho-alpha-D-ribose 1-diphosphate <=> CPD-10770 + Diphosphate  (cytosol)

160. _RXN_10013
   CPD-10770 + ATP <=> CPD-10771 + AMP  (cytosol)

161. _RXN_10014
   CPD-10771 + (S)-2-Hydroxyglutarate <=> 7,8-dihydromethanopterin + Diphosphate  (cytosol)

162. _RXN_2882
   Formaldehyde + 5,6,7,8-tetrahydromethanopterin => 1-{4-[(6S,6aR,7R)-3-amino-6,7-dimethyl-1-oxo-1,2,5,6,6a,7-hexahydroimidazo[1,5-f]pteridin-8(9H)-yl]phenyl}-1-deoxy-5-O-(5-O-{[(1S)-1,3-dicarboxypropoxy](hydroxy)phosphoryl}-alpha-D-ribofuranosyl)-D-ribitol + H2O  (cytosol)
   Genes: G-3041

163. _RXN_2883
   1-{4-[(6S,6aR,7R)-3-amino-6,7-dimethyl-1-oxo-1,2,5,6,6a,7-hexahydroimidazo[1,5-f]pteridin-8(9H)-yl]phenyl}-1-deoxy-5-O-(5-O-{[(1S)-1,3-dicarboxypropoxy](hydroxy)phosphoryl}-alpha-D-ribofuranosyl)-D-ribitol + NAD+ <=> 1-{4-[(6S,6aR,7R)-3-amino-6,7-dimethyl-1-oxo-1,2,5,6,6a,7-hexahydro-8H-imidazo[1,5-f]pteridin-10-ium-8-yl]phenyl}-1-deoxy-5-O-(5-O-{[(1S)-1,3-dicarboxypropoxy](hydroxy)phosphoryl}-alpha-D-ribofuranosyl)-D-ribitol + NADH  (cytosol)
   Genes: G-3001 or G-3082 or G-3105

164. _35427_RXN
   1-{4-[(6S,6aR,7R)-3-amino-6,7-dimethyl-1-oxo-1,2,5,6,6a,7-hexahydro-8H-imidazo[1,5-f]pteridin-10-ium-8-yl]phenyl}-1-deoxy-5-O-(5-O-{[(1S)-1,3-dicarboxypropoxy](hydroxy)phosphoryl}-alpha-D-ribofuranosyl)-D-ribitol + H2O <=> H+ + 5-Formyl-5,6,7,8-tetrahydromethanopterin  (cytosol)
   Genes: G-353 or G-3061

165. _RXN_2884
   5-Formyl-5,6,7,8-tetrahydromethanopterin + H2O => H+ + Formate + 5,6,7,8-tetrahydromethanopterin  (cytosol)
   Genes: G-3103 or G-3102 or G-3101 or G-3104

166. _FHLMULTI_RXN
   H+ + Formate => CO2 + H2  (cytosol)
   Genes: EG10285 or EG10478 or EG10475 or EG10480 or EG10479 or EG10476 or EG10477 Closed in the default model.

167. _GARTRANSFORMYL2_RXN
   N1-(5-Phospho-D-ribosyl)glycinamide + Formate + ATP => H+ + N2-Formyl-N1-(5-phospho-D-ribosyl)glycinamide + ADP + Phosphate  (cytosol)
   Genes: G-11184 or EG11809

168. _RXN0_723
   Formate + CTP + H+ => DCTP + CO2 + H2O  (cytosol)
   Genes: EG11417

169. _DCDPKIN_RXN
   DCDP + ATP <=> DCTP + ADP  (cytosol)
   Genes: HS04463 or HS00300 or AT4G09320 or YKL067W or EG10650 or EG10032

170. _DCTP_DEAM_RXN
   H+ + H2O + DCTP => Ammonia + DUTP  (cytosol)
   Genes: G-12116 or EG11418

171. _DUDPKIN_RXN
   DUDP + ATP <=> DUTP + ADP  (cytosol)
   Genes: HS04463 or HS00300 or AT4G09320 or YKL067W or EG10650

172. _DUTP_PYROP_RXN
   DUTP + H2O => H+ + DUMP + Diphosphate  (cytosol)
   Genes: G-12118 or HS05235 or AT3G46940 or G7164 or EG10251

173. _RXN_8850
   DUMP + 5,10-Methylenetetrahydrofolate + NADPH + H+ => NADP+ + 5,6,7,8-Tetrahydrofolate + DTMP  (cytosol)
   Genes: G-12103 or G-12110 or G-12111 or G185E-7003

174. _BM_Cofactors
   1.615e-07 Thiamine diphosphate [cytosol] + 1.615e-07 Riboflavin [cytosol] + 6.3e-11 Adenosylcobalamin [cytosol] + 2.2e-07 Ubiquinol [intramembrane] + 3.38667e-07 CoA [cytosol] + 2.2e-07 FMN [cytosol] + 2.21e-07 10-Formyltetrahydrofolate [cytosol] + 2.21e-07 FAD [cytosol] + 2.2e-07 Reduced glutathione [cytosol] + 2.23e-07 2-Octaprenylphenol [cytosol] + 2.23e-07 5,10-Methylenetetrahydrofolate [cytosol] + 2.23e-07 Pyridoxal 5'-phosphate [cytosol] + 2.21e-07 (S)-S-adenosyl-L-methionine [cytosol] + 2.23e-07 5,6,7,8-Tetrahydrofolate [cytosol] + 1e-07 Menaquinol [intramembrane] + 2.2e-07 Protoheme [cytosol] => Cofactors [cytosol]

175. _DTMPKI_RXN
   ATP + DTMP <=> ADP + DTDP  (cytosol)
   Genes: G185E-7521 or AT5G59440 or HS09745 or YJR057W or EG12302

176. _DTDPKIN_RXN
   DTDP + ATP <=> DTTP + ADP  (cytosol)
   Genes: HS04463 or HS00300 or G-12119 or AT4G09320 or YKL067W or EG10650 or EG10032

177. _DTDPGLUCOSEPP_RXN
   DTTP + 1-O-phosphono-alpha-D-glucopyranose + H+ <=> DTDPglucose + Diphosphate  (cytosol)
   Genes: G-14788 or G-14824 or G-14872 or G-14873 or G-14891 or G-15268 or G-15349 or G-16079 or G-17639 or G-17851 or G-17882 or G-27219 or G-12396 or G-44102 or G-44655 or G-58749 or EG11454 or EG11978

178. _DTDPGLUCDEHYDRAT_RXN
   DTDPglucose => H2O + DTDP-4-dehydro-6-deoxy-D-glucose  (cytosol)
   Genes: G-14772 or G-14822 or G-14871 or G-14874 or G-14890 or G-15269 or G-15350 or G-16080 or G-17640 or G-17852 or G-17881 or G-27220 or G-12397 or G-44101 or G-44656 or EG11453 or EG12412

179. _DTDPDEHYDRHAMEPIM_RXN
   DTDP-4-dehydro-6-deoxy-D-glucose => DTDP-4-KETO-L-RHAMNOSE  (cytosol)
   Genes: G-15270 or G-16081 or G-27221 or G-44657 or AT1G63000 or EG11979

180. _DTDPDEHYRHAMREDUCT_RXN
   DTDP-4-KETO-L-RHAMNOSE + NADPH + H+ <=> Thymidine 5'-(trihydrogen diphosphate), P'-(6-deoxy-beta-L-mannopyranosyl) ester + NADP+  (cytosol)
   Genes: G-15271 or G-27222 or AT1G63000

181. _BM_DNA
   9.84175e-06 DATP + 9.84175e-06 DTTP + 1.12544e-05 DCTP + 1.17544e-05 DGTP => DNA  (cytosol)

182. _THYKI_RXN
   Thymidine + ATP <=> H+ + DTMP + ADP  (cytosol)
   Genes: G-15530 or HS09420 or HS09657 or AT5G23070 or AT3G07800 or GJAJ-5254 or EG10994

183. _RXN0_724
   Formate + UTP + H+ => DUTP + CO2 + H2O  (cytosol)
   Genes: EG11417

184. _RXN0_745
   Formate + ATP + H+ => CO2 + DATP + H2O  (cytosol)
   Genes: EG11417

185. _DADPKIN_RXN
   DADP + ATP <=> DATP + ADP  (cytosol)
   Genes: HS04463 or HS00300 or AT4G09320 or YKL067W or EG10650

186. _RXN0_746
   Formate + GTP + H+ => DGTP + CO2 + H2O  (cytosol)
   Genes: EG11417

187. _DGDPKIN_RXN
   DGDP + ATP <=> DGTP + ADP  (cytosol)
   Genes: HS04463 or HS00300 or AT4G09320 or YKL067W or EG10650 or EG10032

188. _RXN_10066
   5-Amino-1-(5-Phospho-D-ribosyl)imidazole-4-carboxamide + Formate + ATP => 5-Formamido-1-(5-phospho-D-ribosyl)imidazole-4-carboxamide + ADP + Phosphate  (cytosol)
   Genes: G-11182

189. _PYRIMSYN1_RXN
   (S)-S-adenosyl-L-methionine + 5-Aminoimidazole ribonucleotide <=> 4-Amino-2-methyl-5-phosphomethylpyrimidine + 5'-Deoxyadenosine + L-Methionine + Formate + Carbon monoxide + 3 H+  (cytosol)
   Genes: AT2G29630 or G-11356 or BSU08790 or EG11585

190. _PYRIMSYN3_RXN
   4-Amino-2-methyl-5-phosphomethylpyrimidine + ATP <=> 2-Methyl-4-amino-5-hydroxymethylpyrimidine diphosphate + ADP  (cytosol)
   Genes: AT1G22940 or BSU11710 or G3O-33466 or G3O-34143 or G7135

191. _RXN_12611
   (2R,5Z)-4-methyl-5-[2-(phosphonatooxy)ethylidene]-2,5-dihydro-1,3-thiazole-2-carboxylate + 2-Methyl-4-amino-5-hydroxymethylpyrimidine diphosphate + 2 H+ <=> Thiamin monophosphate + CO2 + Diphosphate  (cytosol)
   Genes: EG11586

192. _THI_P_KIN_RXN
   Thiamin monophosphate + ATP => Thiamine diphosphate + ADP  (cytosol)
   Genes: BSU05900 or G6234

193. _RXN_10620
   (S)-S-adenosyl-L-methionine + De-hypoxanthine futalosine <=> Cyclic de-hypoxanthine futalosine + L-Methionine + 5'-Deoxyadenosine + H+  (cytosol)
   Genes: G-11331 or G-17732 or G-17740 or G-17741 or G-17744

194. _RXN0_6550
   5'-Deoxyadenosine + H2O => 5'-deoxyribose + Adenine  (cytosol)
   Genes: G-80672 or EG11090

195. _RXN_21317
   ATP + 5'-deoxyribose <=> ADP + 5-Deoxy-alpha-D-ribose-1-phosphate + H+  (cytosol)
   Genes: G-80671

196. _RXN_21315
   5-Deoxy-alpha-D-ribose-1-phosphate <=> 5-deoxyribulose 1-phosphate  (cytosol)
   Genes: G-80670 or G-15512

197. _RXN_21316
   5-deoxyribulose 1-phosphate <=> Dihydroxyacetone phosphate + Acetaldehyde  (cytosol)
   Genes: G-80669 or G-80668

198. _ALCOHOL_DEHYDROG_RXN
   Acetaldehyde + NADH + H+ <=> Ethanol + NAD+  (cytosol)
   Genes: HS08983 or G-8608 or G-9977 or G-11534 or G-11535 or G-11540 or G-101 or G-14976 or GIO2-535 or YOL086C or YMR303C or YMR083W or YBR145W or G18NG-9876 or STM2461 or EG10031 or G6775

199. _ACETALD_DEHYDROG_RXN
   Acetyl-CoA + NADH + H+ <=> Acetaldehyde + CoA + NAD+  (cytosol)
   Genes: G-80416 or G-101 or G-521 or G-8866 or G-9793 or GIO2-535 or STM2463 or EG10031 or M014 or G7285

200. _RXN0_5507
   (2R,3S)-3-(2-amino-4-oxo-3,4,7,8-tetrahydropteridin-6-yl)-2,3-dihydroxypropyl tetrahydrogen triphosphate + H2O <=> Acetaldehyde + 6-carboxy-5,6,7,8-tetrahydropterin + Inorganic triphosphate + 2 H+  (cytosol)
   Genes: BSU13730 or G7431

201. _DEOXYRIBOSE_P_ALD_RXN
   2-Deoxy-D-ribose 5-phosphate <=> Glyceraldehyde 3-phosphate + Acetaldehyde  (cytosol)
   Genes: G-80403 or EG10221

202. _GAPOXNPHOSPHN_RXN
   Glyceraldehyde 3-phosphate + Phosphate + NAD+ <=> H+ + 3-Phospho-D-glyceroyl phosphate + NADH  (cytosol)
   Genes: G-222 or G-200 or G-6981 or G-9865 or AT3G26650 or G-125 or G-9973 or G-10014 or G-14646 or HS03433 or HS02793 or EG10367

203. _PHOSGLYPHOS_RXN
   3-Phospho-D-glyceroyl phosphate + ADP <=> 3-Phospho-D-glycerate + ATP  (cytosol)
   Genes: G-399 or G-221 or G-201 or G-17677 or G-126 or G-10015 or HS10215 or HS02359 or EG10703

204. _3PGAREARR_RXN
   3-Phospho-D-glycerate <=> D-Glycerate 2-phosphate  (cytosol)
   Genes: G-202 or G-3786 or G-3787 or G-9857 or G-11105 or G-11106 or SYNPCC7942_0485 or EG12296

205. _RXN_15513
   3-Phospho-D-glycerate <=> D-Glycerate 2-phosphate  (cytosol)
   Genes: EG11699 or YKL152C or HS09121 or HS10286 or HS10491 or G-3784

206. _2PGADEHYDRAT_RXN
   D-Glycerate 2-phosphate <=> Phosphoenolpyruvate + H2O  (cytosol)
   Genes: G-223 or G-203 or G-3282 or G-9181 or AT2G36530 or G-9856 or G-128 or G-9979 or G-11103 or HS01152 or HS10646 or HS03116 or YHR174W or SYNPCC7942_0639 or EG10258

207. _PEPDEPHOS_RXN
   H+ + Phosphoenolpyruvate + ADP => Pyruvate + ATP  (cytosol)
   Genes: G-3769 or G-3768 or G-9182 or G-9933 or G-9971 or HS07088 or HS00906 or SYNPCC7942_0098 or EG10804 or EG10803

208. _PEPSYNTH_RXN
   H2O + Pyruvate + ATP <=> 2 H+ + Phosphate + Phosphoenolpyruvate + AMP  (cytosol)
   Genes: G-58335 or EG10759

209. _PEPCARBOX_RXN
   Phosphoenolpyruvate + Bicarbonate => Phosphate + Oxaloacetate  (cytosol)
   Genes: G-41 or G-2883 or G-11098 or AT3G14940 or EG10756

210. _CITSYN_RXN
   Acetyl-CoA + H2O + Oxaloacetate => Citrate + CoA + H+  (cytosol)
   Genes: HP0026 or G185E-5050 or HS00768 or G-12149 or AT2G44350 or G-12552 or G-15977 or YPR001W or EG10402

211. _ACONITATEDEHYDR_RXN
   Citrate <=> Cis-Aconitate + H2O  (cytosol)
   Genes: G185E-5659 or G-10385 or G-10384 or G-12154 or AT4G35830 or HS02077 or HS04597 or YLR304C or EG12316 or EG11325

212. _ACONITATEHYDR_RXN
   Cis-Aconitate + H2O <=> (+)-threo-isocitric acid  (cytosol)
   Genes: G185E-5659 or AT4G35830 or HS04597 or HS02077 or YLR304C or EG12316 or EG11325

213. _ATP_CITRATE_PRO_S__LYASE_RXN
   Citrate + CoA + ATP <=> Oxaloacetate + Acetyl-CoA + Phosphate + ADP  (cytosol)
   Genes: G-9209 or G-9208 or AT5G49460 or AT1G10670 or HS05535

214. _PHOSACETYLTRANS_RXN
   Phosphate + Acetyl-CoA <=> Acetyl phosphate + CoA  (cytosol)
   Genes: G-102 or G-357 or G-228 or G-153 or G-2721 or G-9946 or G-10258 or G-12228 or STM2047 or GIO2-991 or EG20173 or G7288

215. _R125_RXN
   (5S)-5-amino-3-oxohexanoic acid + Acetyl-CoA => 3'-phosphoadenosine 5'-{3-[(3R)-4-{[3-({2-[(L-3-aminobutanoyl)sulfanyl]ethyl}amino)-3-oxopropyl]amino}-3-hydroxy-2,2-dimethyl-4-oxobutyl] dihydrogen diphosphate} + Acetoacetate  (cytosol)
   Genes: G-10295 Closed in the default model.